O-Antigen nucleotide sugar biosynthesis - Streptococcus dysgalactiae subsp. equisimilis AC-2713
KEGG pathway sdc00541
Organism: Streptococcus dysgalactiae subsp. equisimilis AC-2713 (Prokaryotes > Bacteria > Bacilli > Streptococcus)
Derived from the reference map by orthology, which does not show that the pathway is active here.
Class: Metabolism > Glycan biosynthesis and metabolism

The O-antigen is a repetitive glycan polymer with a repeat unit of two to six sugar residues, and comprises the outermost and immunogenic domain of the lipopolysaccharide (map00540). Most of the sugar residues are derived from nucleotide sugars and the genes for their biosynthesis seem to be well conserved among Gram-negative bacterial species. They include UDP-sugars synthesized from Glc-1P via UDP-Glc or from GlcNAc-1P via UDP-GlcNAc, GDP-sugars synthesized from Fru-6P via GDP-Man, and dTDP-sugars and CDP-sugars synthesized from Glc-1P via dTDP-Glc and CDP-Glc, respectively. CMP-sugars are also synthesized from UDP-GlcNAc. The O-antigen nucleotide sugar biosynthesis genes often form gene clusters with glycosyltransferase genes and other processing genes such as for translocation and polymerization.

dTDP-L-Rha biosynthesis, Glc-1P => dTDP-L-Rha (module M00793, complete in this genome)
(1) D-Glucose 1-phosphate => dTDP-glucose. dTTP + D-Glucose 1-phosphate <=> Diphosphate + dTDP-glucose (R02328, EC 2.7.7.24). Catalysed by glucose-1-phosphate thymidylyltransferase: rmlA (SDSE_1252).
(2) dTDP-glucose => dTDP-4-oxo-6-deoxy-D-glucose. dTDP-glucose <=> dTDP-4-oxo-6-deoxy-D-glucose + H2O (R06513, EC 4.2.1.46). Catalysed by dTDP-glucose 4,6-dehydratase: rmlB (SDSE_1250).
(3) dTDP-4-oxo-6-deoxy-D-glucose <=> dTDP-4-dehydro-beta-L-rhamnose (R06514, EC 5.1.3.13). Catalysed by dTDP-4-dehydrorhamnose 3,5-epimerase: rmlC (SDSE_1251).
(4) dTDP-4-dehydro-beta-L-rhamnose => dTDP-L-rhamnose. dTDP-L-rhamnose + NADP+ <=> dTDP-4-dehydro-beta-L-rhamnose + NADPH + H+ (R02777, EC 1.1.1.133). Catalysed by dTDP-4-dehydrorhamnose reductase: rmlD (SDSE_0792).

Further reactions
  D-Glucose 1-phosphate <=> UDP-glucose. UTP + D-Glucose 1-phosphate <=> Diphosphate + UDP-glucose (R00289, EC 2.7.7.9). Catalysed by UTP--glucose-1-phosphate uridylyltransferase: hasC (SDSE_2071).
  N-Acetyl-alpha-D-glucosamine 1-phosphate => UDP-N-acetyl-alpha-D-glucosamine. UTP + N-Acetyl-alpha-D-glucosamine 1-phosphate <=> Diphosphate + UDP-N-acetyl-alpha-D-glucosamine (R00416, EC 2.7.7.23). Catalysed by bifunctional UDP-N-acetylglucosamine pyrophosphorylase / glucosamine-1-phosphate N-acetyltransferase: glmU (SDSE_0504).

Other genes on the map
  pmi (SDSE_1950): mannose-6-phosphate isomerase [K01809; EC 5.3.1.8]

Compounds on the reference map, across all species
UDP-glucose; UDP-N-acetyl-alpha-D-glucosamine; UDP-alpha-D-galactose; D-Fructose 6-phosphate; GDP-mannose; D-Glucose 1-phosphate; CMP-N-acetylneuraminate; UDP-glucuronate; UDP-N-acetyl-D-galactosamine; N-Acetylneuraminate; D-Mannose 6-phosphate; GDP-L-fucose; CDP-glucose; UDP-D-galacturonate; D-Mannose 1-phosphate; N-Acetyl-D-mannosamine; dTDP-4-dehydro-beta-L-rhamnose; dTDP-glucose; UDP-N-acetyl-D-mannosamine; CDP-4-dehydro-6-deoxy-D-glucose; GDP-4-dehydro-6-deoxy-D-mannose; CDP-abequose; UDP-L-iduronate; GDP-6-deoxy-D-talose; GDP-6-deoxy-D-mannose; dTDP-6-deoxy-beta-L-talose; dTDP-L-rhamnose; CDP-3,6-dideoxy-D-glucose; CDP-3,6-dideoxy-D-mannose; UDP-alpha-D-galactofuranose; dTDP-4-amino-4,6-dideoxy-D-glucose; CDP-4-dehydro-3,6-dideoxy-D-glucose; dTDP-4-amino-4,6-dideoxy-D-galactose; N-Acetyl-alpha-D-glucosamine 1-phosphate; UDP-N-acetyl-2-amino-2-deoxy-D-glucuronate; UDP-2-acetamido-4-dehydro-2,6-dideoxyglucose; UDP-2-acetamido-4-amino-2,4,6-trideoxy-alpha-D-glucose; dTDP-4-acetamido-4,6-dideoxy-D-glucose; UDP-N-acetyl-D-mannosaminouronate; dTDP-D-fucose; dTDP-4-oxo-6-deoxy-D-glucose; dTDP-3-oxo-6-deoxy-D-glucose; dTDP-3-amino-3,6-dideoxy-D-glucose; UDP-N-acetyl-D-galactosaminuronic acid; CDP-4-dehydro-3,6-dideoxy-D-glucose epimer; CDP-ascarylose; UDP-2,3-diacetamido-2,3-dideoxy-alpha-D-glucuronate; UDP-2,3-diacetamido-2,3-dideoxy-alpha-D-mannuronate; UDP-2-acetamido-2,6-dideoxy-beta-L-arabino-hexos-4-ulose; dTDP-3-amino-3,6-dideoxy-alpha-D-galactopyranose; dTDP-3-dehydro-6-deoxy-alpha-D-galactopyranose; UDP-4-amino-4,6-dideoxy-N-acetyl-beta-L-altrosamine; UDP-2,4-bis(acetamido)-2,4,6-trideoxy-beta-L-altropyranose; 2,4-Bis(acetamido)-2,4,6-trideoxy-beta-L-altropyranose; Pseudaminic acid; CMP-pseudaminic acid; dTDP-3-acetamido-3,6-dideoxy-alpha-D-galactopyranose; UDP-2-acetamido-3-amino-2,3-dideoxy-alpha-D-glucuronate; UDP-2-acetamido-2-deoxy-alpha-D-ribo-hex-3-uluronate; dTDP-4-acetamido-4,6-dideoxy-alpha-D-galactose; GDP-4-dehydro-3,6-dideoxy-alpha-D-mannose; GDP-beta-L-colitose; GDP-4-amino-4,6-dideoxy-alpha-D-mannose; GDP-4-acetamido-4,6-dideoxy-alpha-D-mannose; dTDP-alpha-D-fucofuranose; UDP-2-acetamido-2,6-dideoxy-beta-L-talose; UDP-2-acetamido-2,6-dideoxy-beta-L-lyxo-4-hexulose; UDP-N-acetyl-beta-L-fucosamine; UDP-2-acetamido-2-deoxy-alpha-D-galacturonamide; UDP-2,3-dideoxy-2-acetamido-3-acetamidino-alpha-D-mannuronic acid; UDP-2-acetamido-4-(D-alanylamino)-2,4,6-trideoxy-alpha-D-glucopyranose; UDP-2-acetamido-4-(D-alanylamino)-2,4,6-trideoxy-alpha-D-mannopyranose; 2-Acetamido-4-(D-alanylamino)-2,4,6-trideoxy-D-mannopyranose; 5-N-Acetyl-7-N-(D-alanyl)-legionaminic acid; CMP-5-N-acetyl-7-N-(D-alanyl)-legionaminic acid; UDP-2,4-diacetamido-2,4,6-trideoxy-beta-L-idose; UDP-2,4-diacetamido-2,4,6-trideoxy-beta-L-gulose; 2,4-Diacetamido-2,4,6-trideoxy-beta-L-gulose; 5,7-Diacetamido-3,5,7,9-tetradeoxy-L-glycero-D-galacto-non-2-ulosonic acid; CMP-5,7-diacetamido-3,5,7,9-tetradeoxy-L-glycero-D-galacto-non-2-ulosonic acid; dTDP-3-acetamido-3,6-dideoxy-alpha-D-glucose; UDP-2-acetamido-2,6-dideoxy-beta-L-mannose; UDP-2-acetamido-2,6-dideoxy-beta-L-glucose; UDP-2-acetamido-2,6-dideoxy-alpha-D-galactose; UDP-2-acetamido-2,6-dideoxy-alpha-D-glucose; UDP-2,6-dideoxy-2-acetamidino-beta-L-galactose; UDP-4-amino-4,6-dideoxy-N-acetyl-beta-L-idosamine; GDP-N-formyl-alpha-D-perosamine; UDP-2-acetamido-4-amino-2,4,6-trideoxy-D-galactose; UDP-2-acetamido-2-deoxy-L-altruronic acid

Modules complete in this genome
  dTDP-L-Rha biosynthesis, Glc-1P => dTDP-L-Rha (M00793)

Related pathways
  Amino sugar and nucleotide sugar metabolism
